One subsystem of reduced_model_S36 (LewisLabUCSD/iCHO3K), a genome-scale metabolic model of an organism or community that the file does not name: 7 reactions.

Boundary reactions, nucleus, leaves the system: 1-alpha,25-dihydroxyvitamin d3.
Boundary reactions, endoplasmic reticulum, leaves the system: glucosyl, fucosyl-polypeptide; rac-4-hydroxy-4-o-(beta-d-glucuronide)-all-trans-retinoate; glycophosphatidylinositol (gpi) signal sequence (c-terminal peptide).
Boundary reactions, Golgi apparatus, leaves the system: n-acetylneuraminate, galactosyl, n-acetylglucosaminyl, fucosyl-polypeptide; alpha dystroglycan.
Boundary reactions, lysosome, leaves the system: protein-linked asparagine residue (n-glycosylation site).

Subsystem: INTRACELLULAR DEMAND